One subsystem of EMBL GEMs Conexibacter woesei Iso977N, a genome-scale metabolic model of Conexibacter woesei Iso977N: 10 reactions and 2 genes.
The model file names no subsystems; reactions are grouped by the subsystem or pathway that their identifiers have in BiGG, VMH, KEGG or MetaCyc, so a group may be only a fragment of its pathway.

1. Ketogluconate transport via diffusion  extracellular to periplasm
   2-Dehydro-D-gluconate [extracellular space] <-> 2-Dehydro-D-gluconate [periplasm]

2. DHCINM transport via diffusion  extracellular to periplasm
   3,4-Dihydroxy-trans-cinnamate [extracellular space] <-> 3,4-Dihydroxy-trans-cinnamate [periplasm]

3. 4-hydroxybenzaldehyde transport via diffusion (extracellular to periplasm)
   4-Hydroxybenzaldehyde [extracellular space] <-> 4-Hydroxybenzaldehyde [periplasm]
   Genes: WP_027004941.1

4. Conyferyl alcohol transport via diffusion  extracellular to periplasm
   Coniferol [extracellular space] <-> Coniferol [periplasm]

5. Guanine transport via diffusion (extracellular to periplasm)
   Guanine [extracellular space] <-> Guanine [periplasm]
   Genes: WP_027004941.1

6. 4-hydroxyphenylacetate transport via diffusion (extracellular to periplasm)
   4-Hydroxyphenylacetate [extracellular space] <-> 4-Hydroxyphenylacetate [periplasm]
   Genes: WP_027006018.1

7. Isobutyrate transport via diffusion (extracellular to periplasm)
   Isobutyrate [extracellular space] <-> Isobutyrate [periplasm]
   Genes: WP_027004941.1

8. Oxalate:Formate antiporter (extracellular to periplasm)
   Oxalate [extracellular space] <-> Oxalate [periplasm]
   Genes: WP_027004941.1

9. Salmochelin S4 Fe III transport via ton system extracellular
   H+ [periplasm] + Salmochelin-S4-Fe-III [extracellular space] -> H+ [cytosol] + Salmochelin-S4-Fe-III [periplasm]

10. Toluene  outer membrane porin transport
   Toluene [extracellular space] <-> Toluene [periplasm]
   Genes: WP_027004941.1

Subsystem: Transport, Outer Membrane